Pathway: Sulfur cycle - Desulfosarcina alkanivorans
KEGG pathway dalk01320
Organism: Desulfosarcina alkanivorans (Prokaryotes > Bacteria > Thermodesulfobacteriota > Desulfosarcina)
Genes are placed on KEGG's reference pathway by orthology. The organism may not use every step.
Only part of this genome's gene assignments is listed here.
Class: Pathway map

[Dissimilatory sulfate reduction, sulfate => H2S (module M00596, complete in this genome)]
1) Sulfate => Adenylyl sulfate. ATP + Sulfate <=> Diphosphate + Adenylyl sulfate (R00529, EC 2.7.7.4). Catalysed by sulfate adenylyltransferase: sopT (DSCA_11680), sat (DSCA_34760).
2) Adenylyl sulfate => Sulfite. AMP + Sulfite + FAD <=> Adenylyl sulfate + FADH2 (R08553, EC 1.8.99.2). Catalysed by adenylylsulfate reductase, subunit A: aprA (DSCA_38700), DSCA_40830; adenylylsulfate reductase, subunit B: aprB_1 (DSCA_38710), DSCA_40820, aprB_2 (DSCA_58900).
3) Sulfite => Protein-trisulfide. Protein-trisulfide + NAD+ + 3 H2O <=> Protein dithiol + Sulfite + NADH + H+ (R00861, EC 1.8.1.22). Catalysed by dissimilatory sulfite reductase alpha subunit: dsvA (DSCA_41760); dissimilatory sulfite reductase beta subunit: dsvB (DSCA_41750).
4) Protein-trisulfide => Hydrogen sulfide. Hydrogen sulfide + Protein dithiol + 2 p-Benzoquinone <=> Protein-trisulfide + 2 Hydroquinone (R13227, EC 1.8.5.10). Catalysed by [DsrC]-trisulfide reductase subunit M: DSCA_21910; [DsrC]-trisulfide reductase subunit K: DSCA_21900; [DsrC]-trisulfide reductase subunit J: DSCA_21890; [DsrC]-trisulfide reductase subunit O: DSCA_21880; [DsrC]-trisulfide reductase subunit P: DSCA_21870.

[Assimilatory sulfate reduction, sulfate => H2S (module M00176, partly present)]
1) Sulfate => Adenylyl sulfate. Reaction R00529 (sopT, sat), as in step 1 of module M00596.
2) Adenylyl sulfate => 3'-Phosphoadenylyl sulfate. ATP + Adenylyl sulfate <=> ADP + 3'-Phosphoadenylyl sulfate (R00509, EC 2.7.1.25). Catalysed by adenylylsulfate kinase: yisZ (DSCA_23320).
3) 3'-Phosphoadenylyl sulfate => Sulfite. Thioredoxin + 3'-Phosphoadenylyl sulfate <=> Thioredoxin disulfide + Sulfite + Adenosine 3',5'-bisphosphate (R02021, EC 1.8.4.8). Catalysed by phosphoadenosine phosphosulfate reductase: DSCA_20180.
4) Sulfite => Hydrogen sulfide. Reaction R00858 or R00859.

[Further reactions]
Hydrogen sulfide => L-Cysteine. O-Acetyl-L-serine + Hydrogen sulfide <=> L-Cysteine + Acetate (R00897, EC 2.5.1.47). Catalysed by cysteine synthase: cysK (DSCA_59040).
Links Hydrogen sulfide and Sulfur. Hydrogen sulfide + NAD+ <=> Sulfur + NADH + H+ (R10419, EC 1.8.1.18). Catalysed by CoA-dependent NAD(P)H sulfur oxidoreductase: DSCA_40950.
Links Hydrogen sulfide and Sulfur. Hydrogen sulfide + NADP+ <=> Sulfur + NADPH + H+ (R10438, EC 1.8.1.18). Catalysed by CoA-dependent NAD(P)H sulfur oxidoreductase: DSCA_40950.

[Other genes on the map]
DSCA_04570: hypothetical protein [K16937; EC 1.8.5.2]

[Modules complete in this genome]
Cysteine biosynthesis, serine => cysteine (M00021)
Dissimilatory sulfate reduction, sulfate => H2S (M00596)
Sulfur reduction, sulfur => sulfide (M00986)
